SQUALENE AND CHOLESTEROL SYNTHESIS in an organism or community that the file does not name
Subsystem of reduced_model_S3 (LewisLabUCSD/iCHO3K), a genome-scale metabolic model of an organism or community that the file does not name. It holds 5 reactions and 5 genes.

1. Desmosterol Reductase
   proton + nicotinamide adenine dinucleotide phosphate - reduced + desmosterol; 3beta-cholesta-5,24-dien-3-ol -> nicotinamide adenine dinucleotide phosphate + chsterol c  (endoplasmic reticulum)
   Genes: Dhcr24

2. Hydroxymethylglutaryl CoA reductase (ir) in cytosol
   2 proton + 2 nicotinamide adenine dinucleotide phosphate - reduced + hydroxymethylglutaryl coa c27h39n7o20p3s <-> 2 nicotinamide adenine dinucleotide phosphate + coenzyme a + (r)-mevalonate; 3,5-dihydroxy-3-methylvaleric acid  (cytosol)
   Genes: Hmgcr

3. mevalonate kinase (atp) cytosol
   atp c10h12n5o13p3 + (r)-mevalonate; 3,5-dihydroxy-3-methylvaleric acid -> proton + adp c10h12n5o10p2 + r 5 phosphomevalonate c6h10o7p  (cytosol)
   Genes: Mvk

4. phosphomevalonate kinase, cytosol
   atp c10h12n5o13p3 + r 5 phosphomevalonate c6h10o7p -> adp c10h12n5o10p2 + r 5 diphosphomevalonate c6h10o10p2  (cytosol)
   Genes: Pmvk

5. diphosphomevalonate decarboxylase, cytosol
   atp c10h12n5o13p3 + r 5 diphosphomevalonate c6h10o10p2 -> co2 + phosphate + adp c10h12n5o10p2 + isopentenyl diphosphate  (cytosol)
   Genes: Mvd

Genes: Mvd, Dhcr24, Hmgcr, Mvk, Pmvk